One subsystem of 1042156.0 (lanl/friendlyNets), a genome-scale metabolic model of Clostridium sp. SY8519: 18 reactions and 13 genes.
The model file names no subsystems; reactions are grouped by the subsystem or pathway that their identifiers have in BiGG, VMH, KEGG or MetaCyc, so a group may be only a fragment of its pathway.

1. N2-Acetyl-L-ornithine:2-oxoglutarate aminotransferase, EC 2.6.1.11
   2-Oxoglutarate + N-Acetylornithine <-> 2-Acetamido-5-oxopentanoate + L-Glutamate  (cytosol)
   Genes: BAK48120.1

2. ATP:L-glutamate 5-phosphotransferase, EC 2.7.2.11
   ATP + L-Glutamate -> L-Glutamyl 5-phosphate + ADP  (cytosol)
   Genes: BAK48283.1

3. L-glutamate-5-semialdehyde:NADP+ 5-oxidoreductase (phosphorylating), EC 1.2.1.41
   NADPH + H+ + L-Glutamyl 5-phosphate -> L-Glutamate5-semialdehyde + NADP + Phosphate  (cytosol)
   Genes: BAK46253.1

4. L-glutamate 5-semialdehyde dehydratase (spontaneous)
   L-Glutamate5-semialdehyde -> H2O + H+ + 1-Pyrroline-5-carboxylate  (cytosol)

5. L-Proline:NADP+ 5-oxidoreductase, EC 1.5.1.2
   NADP + L-Proline <-> 1-Pyrroline-5-carboxylate + NADPH + 2 H+  (cytosol)
   Genes: BAK46508.1

6. L-Proline:NAD+ 5-oxidoreductase, EC 1.5.1.2
   NAD + L-Proline <-> NADH + 2 H+ + 1-Pyrroline-5-carboxylate  (cytosol)
   Genes: BAK46508.1

7. Acetyl-CoA:L-glutamate N-acetyltransferase, EC 2.3.1.1
   Acetyl-CoA + L-Glutamate -> N-Acetyl-L-glutamate + CoA + H+  (cytosol)
   Genes: BAK48118.1 or BAK47039.1

8. N2-Acetyl-L-ornithine:L-glutamate N-acetyltransferase, EC 2.3.1.35
   N-Acetylornithine + L-Glutamate <-> Ornithine + N-Acetyl-L-glutamate  (cytosol)
   Genes: BAK48118.1

9. L-ornithine carboxy-lyase (putrescine-forming), EC 4.1.1.17
   Ornithine + H+ -> Putrescine + CO2  (cytosol)
   Genes: BAK47109.1

10. carboxyspermidine:NADP+ oxidoreductase, EC 1.5.1.-, 1.5.1.43
   NADPH + H+ + Putrescine + L-Aspartate4-semialdehyde -> H2O + NADP + (2S)-2-amino-5-[(3-aminopropyl)amino]pentanoate  (cytosol)

11. carboxyspermidine carboxy-lyase (spermidine-forming), EC 4.1.1.-, 4.1.1.96
   (2S)-2-amino-5-[(3-aminopropyl)amino]pentanoate + H+ -> CO2 + Spermidine  (cytosol)

12. L-ornithine ammonia-lyase (cyclizing; L-proline-forming), EC 4.3.1.12
   Ornithine -> NH3 + L-Proline  (cytosol)
   Genes: BAK48444.1

13. Carbamoyl-phosphate:L-ornithine carbamoyltransferase, EC 2.1.3.3
   Ornithine + Carbamoylphosphate -> Phosphate + H+ + Citrulline  (cytosol)
   Genes: BAK46723.1

14. ATP:N-acetyl-L-glutamate 5-phosphotransferase, EC 2.7.2.8
   ATP + N-Acetyl-L-glutamate <-> n-acetylglutamyl-phosphate + ADP  (cytosol)
   Genes: BAK48119.1

15. N-acetyl-L-glutamate-5-semialdehyde:NADP+ 5-oxidoreductase (phosphrylating), EC 1.2.1.38
   NADPH + H+ + n-acetylglutamyl-phosphate -> NADP + Phosphate + 2-Acetamido-5-oxopentanoate  (cytosol)
   Genes: BAK47924.1

16. L-arginine carboxy-lyase (agmatine-forming), EC 4.1.1.19
   L-Arginine + H+ -> Agmatine + CO2  (cytosol)
   Genes: BAK47109.1

17. L-Arginine amidinohydrolase, EC 3.5.3.1
   H2O + L-Arginine -> Ornithine + Urea  (cytosol)
   Genes: BAK46014.1

18. N-Carbamoylputrescine amidohydrolase, EC 3.5.1.53
   N-Carbamoylputrescine + H2O + 2 H+ -> CO2 + NH3 + Putrescine  (cytosol)
   Genes: BAK46109.1

Subsystem: Arginine and proline metabolism